Pathway: Polycyclic aromatic hydrocarbon degradation - Sphingobium sp. CAP-1
KEGG pathway spca00624
Organism: Sphingobium sp. CAP-1 (Prokaryotes > Bacteria > Alphaproteobacteria > Sphingobium)
Projected from a reference pathway through KEGG orthologs, so not all of it need apply to this organism.
Only part of this genome's gene assignments is listed here.
Class: Metabolism > Xenobiotics biodegradation and metabolism

Reactions
3,4-Dihydroxybenzoate => 3-Carboxy-cis,cis-muconate. 3,4-Dihydroxybenzoate + Oxygen <=> 3-Carboxy-cis,cis-muconate (R01631, EC 1.13.11.3). Catalysed by protocatechuate 3,4-dioxygenase, alpha subunit: pcaG (GL174_01190); protocatechuate 3,4-dioxygenase, beta subunit: pcaH (GL174_01185).
3,4-Dihydroxybenzoate => 4-Carboxy-2-hydroxymuconate semialdehyde. 3,4-Dihydroxybenzoate + Oxygen <=> 4-Carboxy-2-hydroxymuconate semialdehyde (R01632, EC 1.13.11.8). Catalysed by protocatechuate 4,5-dioxygenase, alpha chain: ligA (GL174_18730), ligA (GL174_21705).
1-Hydroxy-2-naphthoate => (3Z)-4-(2-Carboxyphenyl)-2-oxobut-3-enoate. 1-Hydroxy-2-naphthoate + Oxygen <=> (3Z)-4-(2-Carboxyphenyl)-2-oxobut-3-enoate (R07657, EC 1.13.11.38). Catalysed by 1-hydroxy-2-naphthoate dioxygenase: GL174_15015.
